Pyrimidine metabolism in Pseudomonas putida
Subsystem of Pseudomonas putida GB-1 (ModelSEED/ProjectNotebooks), a genome-scale metabolic model of Pseudomonas putida. It holds 44 reactions and 45 genes.
The model file names no subsystems; reactions are grouped by the subsystem or pathway that their identifiers have in BiGG, VMH, KEGG or MetaCyc, so a group may be only a fragment of its pathway.

1. Cytosine aminohydrolase (rxn00717), EC 3.5.4.1
   Cytosine + H+ + H2O → Uracil + NH3  (cytosol)
   Genes: peg_3565 or peg_2634

2. UMP:pyrophosphate phosphoribosyltransferase (rxn00711), EC 2.4.2.9
   Uracil + PRPP → PPi + UMP  (cytosol)
   Genes: peg_781 or peg_5015

3. Uridine 5'-monophosphate phosphohydrolase (rxn00708), EC 3.1.3.5
   H2O + UMP → H+ + Phosphate + Uridine  (cytosol)
   Genes: peg_2000

4. ATP:nucleoside-phosphate phosphotransferase (rxn00119), EC 2.7.4.14, 2.7.4.22, 2.7.4.4
   ATP + UMP ⇌ UDP + ADP  (cytosol)
   Genes: peg_1140

5. 5,6-Dihydrouracil:NADP+ oxidoreductase (rxn00720), EC 1.3.1.2
   Hydrouracil + NADP ⇌ NADPH + Uracil + H+  (cytosol)
   Genes: peg_3615

6. Uracil hydro-lyase (adding D-ribose 5-phosphate) (rxn00776), EC 3.2.-.-, 4.2.1.70
   Uracil + ribose-5-phosphate ⇌ H2O + Pseudouridine 5'-phosphate  (cytosol)
   Genes: peg_1471 or peg_1314 or peg_4680 or peg_4197 or peg_664 or peg_4800 or peg_3976 or peg_1517

7. deoxyuridine:orthophosphate 2-deoxy-D-ribosyltransferase (rxn01799), EC 2.4.2.1, 2.4.2.23, 2.4.2.3
   H+ + Phosphate + Deoxyuridine ⇌ Uracil + deoxyribose-1-phosphate  (cytosol)
   Genes: peg_5177

8. Thymidine:orthophosphate deoxyribosyltransferase (rxn01146), EC 2.4.2.2, 2.4.2.4
   H+ + Phosphate + Thymidine ⇌ Thymine + deoxyribose-1-phosphate  (cytosol)
   Genes: peg_816

9. 5,6-Dihydrothymine:NADP+ oxidoreductase (rxn01028), EC 1.3.1.2
   NADP + Dihydrothymine ⇌ NADPH + Thymine + H+  (cytosol)
   Genes: peg_3615

10. 5,6-Dihydrouracil amidohydrolase (rxn01626), EC 3.5.2.2
   Hydrouracil + H2O → H+ + 3-Ureidopropanoate  (cytosol)
   Genes: peg_3613

11. N-Carbamoyl-beta-alanine amidohydrolase (rxn00654), EC 3.5.1.6
   2 H+ + H2O + 3-Ureidopropanoate → beta-Alanine + CO2 + NH3  (cytosol)
   Genes: peg_3611 or peg_2558

12. 5-Methylcytosine aminohydrolase (rxn01025), EC 3.5.4.1
   H+ + H2O + 5-Methylcytosine → Thymine + NH3  (cytosol)
   Genes: peg_3565 or peg_2634

13. ATP:nucleoside-diphosphate phosphatransferase (rxn00117), EC 2.7.4.6
   UDP + ATP ⇌ ADP + UTP  (cytosol)
   Genes: peg_886

14. UTP:ammonia ligase(ADP-forming) (rxn00410), EC 6.3.4.2
   ATP + NH3 + UTP ⇌ CTP + 2 H+ + Phosphate + ADP  (cytosol)
   Genes: peg_1156

15. CTP aminohydrolase (rxn00407), EC 3.5.4.13
   CTP + H+ + H2O → NH3 + UTP  (cytosol)
   Genes: peg_4284

16. UTP:ammonia ligase(ADP-forming) (rxn00412), EC 6.3.4.2
   L-Glutamine + H2O + ATP + UTP → CTP + L-Glutamate + 2 H+ + Phosphate + ADP  (cytosol)
   Genes: peg_1156

17. ATP:nucleoside-diphosphate phosphatransferase (rxn00409), EC 2.7.4.6
   ATP + CDP ⇌ CTP + ADP  (cytosol)
   Genes: peg_886

18. Uridine triphosphate pyrophosphohydrolase (rxn00463), EC 3.6.1.19, 3.6.1.8
   H2O + UTP → PPi + UMP  (cytosol)
   Genes: peg_1249

19. (S)-Dihydroorotate amidohydrolase (rxn01465), EC 3.5.2.3
   H2O + S-Dihydroorotate ⇌ N-Carbamoyl-L-aspartate + H+  (cytosol)
   Genes: peg_5017 or peg_4298 or peg_1754

20. ATP:CMP phosphotransferase (rxn00364), EC 2.7.4.14, 2.7.4.25
   CMP + ATP ⇌ ADP + CDP  (cytosol)
   Genes: peg_1353

21. 2'-Deoxycytidine diphosphate:oxidized-thioredoxin 2'-oxidoreductase (rxn06076), EC 1.17.4.1
   trdrd + CDP → dCDP + trdox + H2O  (cytosol)
   Genes: peg_4210 and peg_4208

22. ATP:nucleoside-diphosphate phosphatransferase (rxn01673), EC 2.7.4.6
   dCDP + ATP ⇌ ADP + dCTP  (cytosol)
   Genes: peg_886

23. dCTP aminohydrolase (rxn01672), EC 3.5.4.13
   H+ + H2O + dCTP → dUTP + NH3  (cytosol)
   Genes: peg_4284

24. ATP:nucleoside-diphosphate phosphatransferase (rxn01678), EC 2.7.4.6
   dUDP + ATP ⇌ dUTP + ADP  (cytosol)
   Genes: peg_886

25. dUTP nucleotidohydrolase (rxn01519), EC 3.6.1.19, 3.6.1.23
   dUTP + H2O → dUMP + PPi  (cytosol)
   Genes: peg_5302 or peg_1249

26. 5,10-Methylenetetrahydrofolate:dUMP C-methyltransferase (rxn01520), EC 2.1.1.45
   dUMP + 5-10-Methylenetetrahydrofolate → Dihydrofolate + dTMP  (cytosol)
   Genes: peg_5160

27. ATP:dTMP phosphotransferase (rxn01513), EC 2.7.4.12, 2.7.4.13, 2.7.4.9
   ATP + dTMP ⇌ ADP + dTDP  (cytosol)
   Genes: peg_1484 or peg_2576

28. ATP:nucleoside-diphosphate phosphatransferase (rxn01512), EC 2.7.4.6
   ATP + dTDP ⇌ TTP + ADP  (cytosol)
   Genes: peg_886

29. Thymidylate 5'-phosphohydrolase (rxn01145), EC 3.1.3.35, 3.1.3.5
   H2O + dTMP → H+ + Phosphate + Thymidine  (cytosol)
   Genes: peg_2000

30. 5'-nucleotidase (dUMP) (rxn01521), EC 3.1.3.5
   dUMP + H2O → H+ + Phosphate + Deoxyuridine  (cytosol)
   Genes: peg_2000 or peg_1166

31. ATP:dTMP phosphotransferase (rxn01517), EC 2.7.4.4, 2.7.4.9
   dUMP + ATP ⇌ dUDP + ADP  (cytosol)
   Genes: peg_1140

32. ATP:CMP phosphotransferase (rxn01219), EC 2.7.4.14, 2.7.4.25
   dCMP + ATP ⇌ dCDP + ADP  (cytosol)
   Genes: peg_1353

33. TRDR (rxn05289), EC 1.6.4.5, 1.8.1.9
   NADPH + H+ + trdox ⇌ NADP + trdrd  (cytosol)
   Genes: peg_4069 or peg_814

34. 2'-Deoxyuridine 5'-diphosphate:oxidized-thioredoxin (rxn06075), EC 1.17.4.1
   UDP + trdrd → dUDP + trdox + H2O  (cytosol)
   Genes: peg_4210 and peg_4208

35. Cytidine-5'-monophosphate phosphohydrolase (rxn00363), EC 3.1.3.5, 3.1.3.91
   CMP + H2O → Cytidine + H+ + Phosphate  (cytosol)
   Genes: peg_2000

36. ITP:cytidine 5'-phosphotransferase (rxn00707), EC 2.7.1.48
   ITP + Cytidine ⇌ CMP + IDP  (cytosol)
   Genes: peg_1353

37. 2'-Deoxycytidine 5'-monophosphate phosphohydrolase (rxn01218), EC 3.1.3.-, 3.1.3.5
   dCMP + H2O → Deoxycytidine + H+ + Phosphate  (cytosol)
   Genes: peg_2000

38. 5,6-Dihydrothymine amidohydrolase (rxn02190), EC 3.5.2.2
   H2O + Dihydrothymine ⇌ 3-Ureidoisobutyrate + H+  (cytosol)
   Genes: peg_3613

39. 3-Ureidoisobutyrate amidohydrolase (rxn03188), EC 3.5.1.6
   3-Ureidoisobutyrate + 2 H+ + H2O → 3-Aminoisobutanoate + CO2 + NH3  (cytosol)
   Genes: peg_3611 or peg_2558

40. Carbon-dioxide:L-glutamine amido-ligase (ADP-forming, (rxn00414), EC 6.3.5.5
   L-Glutamine + H2O + 2 ATP + H2CO3 → Carbamoylphosphate + L-Glutamate + H+ + Phosphate + 2 ADP  (cytosol)
   Genes: peg_4694 and peg_4695

41. Carbamoyl-phosphate:L-aspartate carbamoyltransferase (rxn01018), EC 2.1.3.2
   Carbamoylphosphate + L-Aspartate → N-Carbamoyl-L-aspartate + 2 H+ + Phosphate  (cytosol)
   Genes: peg_5016

42. (S)-Dihydroorotate:oxygen oxidoreductase (rxn01360), EC 1.3.3.1, 1.3.98.1
   O2 + S-Dihydroorotate → Orotate + H2O2  (cytosol)
   Genes: peg_1595 or peg_1756 or peg_1757

43. Orotidine-5'-phosphate:pyrophosphate phosphoribosyltransferase (rxn01362), EC 2.4.2.10
   Orotate + PRPP → Orotidylic acid + PPi  (cytosol)
   Genes: peg_5305

44. Orotidine-5'-phosphate carboxy-lyase (rxn00710), EC 4.1.1.23
   H+ + Orotidylic acid → CO2 + UMP  (cytosol)
   Genes: peg_1385

Genes: peg_781, peg_5015, peg_1385, peg_3565, peg_2634, peg_2000, peg_1353, peg_3615, peg_3611, peg_2558, peg_4210, peg_4208, peg_1471, peg_1314, peg_4680, peg_4197, peg_664, peg_4800, peg_3976, peg_1517, peg_3613, peg_5016, peg_886, peg_1140, peg_4284, peg_5017, peg_4298, peg_1754, peg_4069, peg_814, peg_5160, peg_1166, peg_1484, peg_2576, peg_5302, peg_1249, peg_1156, peg_4694, peg_4695, peg_5305, peg_1595, peg_1756, peg_1757, peg_816, peg_5177